Transport in an organism or community that the file does not name (part 79 of 101)
Subsystem of modelKMX_PHO (edkerk/pcSecYeastSpecies), a genome-scale metabolic model of an organism or community that the file does not name. It holds 21476 reactions and 269 genes.
The model file names no subsystems; reactions are grouped by the subsystem or pathway that their identifiers have in BiGG, VMH, KEGG or MetaCyc, so a group may be only a fragment of its pathway.

- H+ [cytoplasm] + L-arginine [extracellular] → L-arginine [cytoplasm] + H+ [extracellular]. antiport: H+ vs L-arginine [e]<=>[c], encoded by KLMA_20544.
- H+ [cytoplasm] + L-arginine [extracellular] → L-arginine [cytoplasm] + H+ [extracellular]. antiport: H+ vs L-arginine [e]<=>[c], encoded by KLMA_20151.
- H+ [cytoplasm] + L-arginine [extracellular] → L-arginine [cytoplasm] + H+ [extracellular]. antiport: H+ vs L-arginine [e]<=>[c], encoded by KLMA_40084.
- H+ [cytoplasm] + L-arginine [extracellular] → L-arginine [cytoplasm] + H+ [extracellular]. antiport: H+ vs L-arginine [e]<=>[c], encoded by KLMA_50139.
- H+ [cytoplasm] + L-arginine [extracellular] → L-arginine [cytoplasm] + H+ [extracellular]. antiport: H+ vs L-arginine [e]<=>[c], encoded by KLMA_80068.
- H+ [cytoplasm] + L-arginine [extracellular] → L-arginine [cytoplasm] + H+ [extracellular]. antiport: H+ vs L-arginine [e]<=>[c], encoded by KLMA_80174.
- H+ [cytoplasm] + L-arginine [extracellular] → L-arginine [cytoplasm] + H+ [extracellular]. antiport: H+ vs L-arginine [e]<=>[c], encoded by KLMA_10789.
- H+ [cytoplasm] + L-arginine [extracellular] → L-arginine [cytoplasm] + H+ [extracellular]. antiport: H+ vs L-arginine [e]<=>[c], encoded by KLMA_60531.
- H+ [cytoplasm] + L-arginine [extracellular] → L-arginine [cytoplasm] + H+ [extracellular]. antiport: H+ vs L-arginine [e]<=>[c], encoded by KLMA_80071.
- H+ [cytoplasm] + L-arginine [extracellular] → L-arginine [cytoplasm] + H+ [extracellular]. antiport: H+ vs L-arginine [e]<=>[c], encoded by KLMA_10009.
- H+ [cytoplasm] + L-arginine [extracellular] → L-arginine [cytoplasm] + H+ [extracellular]. antiport: H+ vs L-arginine [e]<=>[c], encoded by KLMA_30001.
- H+ [cytoplasm] + L-arginine [extracellular] → L-arginine [cytoplasm] + H+ [extracellular]. antiport: H+ vs L-arginine [e]<=>[c], encoded by KLMA_50001.
- H+ [cytoplasm] + L-arginine [extracellular] → L-arginine [cytoplasm] + H+ [extracellular]. antiport: H+ vs L-arginine [e]<=>[c], encoded by KLMA_60558.
- L-arginine [extracellular] → L-arginine [cytoplasm]. diffusion: L-arginine [e]<=>[c], encoded by KLMA_70001.
- L-arginine [extracellular] → L-arginine [cytoplasm]. diffusion: L-arginine [e]<=>[c], encoded by KLMA_30276.
- L-arginine [extracellular] → L-arginine [cytoplasm]. diffusion: L-arginine [e]<=>[c], encoded by KLMA_20151.
- L-arginine [extracellular] → L-arginine [cytoplasm]. diffusion: L-arginine [e]<=>[c], encoded by KLMA_40084.
- L-arginine [extracellular] → L-arginine [cytoplasm]. diffusion: L-arginine [e]<=>[c], encoded by KLMA_50139.
- L-arginine [extracellular] → L-arginine [cytoplasm]. diffusion: L-arginine [e]<=>[c], encoded by KLMA_10519.
- L-arginine [extracellular] → L-arginine [cytoplasm]. diffusion: L-arginine [e]<=>[c], encoded by KLMA_10008.
- L-arginine [extracellular] → L-arginine [cytoplasm]. diffusion: L-arginine [e]<=>[c], encoded by KLMA_10010.
- L-arginine [extracellular] → L-arginine [cytoplasm]. diffusion: L-arginine [e]<=>[c], encoded by KLMA_40087.
- L-arginine [extracellular] → L-arginine [cytoplasm]. diffusion: L-arginine [e]<=>[c], encoded by KLMA_50065.
- L-arginine [extracellular] → L-arginine [cytoplasm]. diffusion: L-arginine [e]<=>[c], encoded by KLMA_40627.
- L-arginine [extracellular] → L-arginine [cytoplasm]. diffusion: L-arginine [e]<=>[c], encoded by KLMA_30001.
- L-arginine [extracellular] → L-arginine [cytoplasm]. diffusion: L-arginine [e]<=>[c], encoded by KLMA_50001.
- L-arginine [extracellular] → L-arginine [cytoplasm]. diffusion: L-arginine [e]<=>[c], encoded by KLMA_60558.
- D-arginine [cytoplasm] + agmatine [extracellular] → agmatine [cytoplasm] + D-arginine [extracellular]. antiport: agmatine vs D-arginine [e]<=>[c], encoded by KLMA_40123.
- agmatine [cytoplasm] + D-arginine [extracellular] → D-arginine [cytoplasm] + agmatine [extracellular]. antiport: agmatine vs D-arginine [e]<=>[c], encoded by KLMA_40123.
- D-arginine [cytoplasm] + agmatine [extracellular] → agmatine [cytoplasm] + D-arginine [extracellular]. antiport: agmatine vs D-arginine [e]<=>[c], encoded by KLMA_10394.
- agmatine [cytoplasm] + D-arginine [extracellular] → D-arginine [cytoplasm] + agmatine [extracellular]. antiport: agmatine vs D-arginine [e]<=>[c], encoded by KLMA_10394.
- D-arginine [cytoplasm] + agmatine [extracellular] → agmatine [cytoplasm] + D-arginine [extracellular]. antiport: agmatine vs D-arginine [e]<=>[c], encoded by KLMA_10071.
- agmatine [cytoplasm] + D-arginine [extracellular] → D-arginine [cytoplasm] + agmatine [extracellular]. antiport: agmatine vs D-arginine [e]<=>[c], encoded by KLMA_10071.
- D-arginine [cytoplasm] + agmatine [extracellular] → agmatine [cytoplasm] + D-arginine [extracellular]. antiport: agmatine vs D-arginine [e]<=>[c], encoded by KLMA_80054.
- agmatine [cytoplasm] + D-arginine [extracellular] → D-arginine [cytoplasm] + agmatine [extracellular]. antiport: agmatine vs D-arginine [e]<=>[c], encoded by KLMA_80054.
- D-arginine [cytoplasm] + agmatine [extracellular] → agmatine [cytoplasm] + D-arginine [extracellular]. antiport: agmatine vs D-arginine [e]<=>[c], encoded by KLMA_50232.
- agmatine [cytoplasm] + D-arginine [extracellular] → D-arginine [cytoplasm] + agmatine [extracellular]. antiport: agmatine vs D-arginine [e]<=>[c], encoded by KLMA_50232.
- D-arginine [cytoplasm] + agmatine [extracellular] → agmatine [cytoplasm] + D-arginine [extracellular]. antiport: agmatine vs D-arginine [e]<=>[c], encoded by KLMA_10532.
- agmatine [cytoplasm] + D-arginine [extracellular] → D-arginine [cytoplasm] + agmatine [extracellular]. antiport: agmatine vs D-arginine [e]<=>[c], encoded by KLMA_10532.
- H+ [cytoplasm] + agmatine [extracellular] → H+ [extracellular] + agmatine [cytoplasm]. antiport: agmatine vs H+ [e]=>[c], encoded by KLMA_20580.
- H+ [extracellular] + agmatine [cytoplasm] → H+ [cytoplasm] + agmatine [extracellular]. antiport: agmatine vs H+ [e]=>[c], encoded by KLMA_20580.
- H+ [extracellular] + D-arginine [cytoplasm] → H+ [cytoplasm] + D-arginine [extracellular]. antiport: D-arginine vs H+ [e]<=>[c], encoded by KLMA_70354.
- H+ [extracellular] + D-arginine [extracellular] → H+ [cytoplasm] + D-arginine [cytoplasm]. symport: D-arginine, H+ [e]=>[c], encoded by KLMA_50040.
- H+ [extracellular] + D-arginine [cytoplasm] → H+ [cytoplasm] + D-arginine [extracellular]. antiport: D-arginine vs H+ [e]<=>[c], encoded by KLMA_60531.
- H+ [extracellular] + D-arginine [extracellular] → H+ [cytoplasm] + D-arginine [cytoplasm]. symport: D-arginine, H+ [e]=>[c], encoded by KLMA_10071.
- H+ [extracellular] + D-arginine [cytoplasm] → H+ [cytoplasm] + D-arginine [extracellular]. antiport: D-arginine vs H+ [e]<=>[c], encoded by KLMA_60041.
- H+ [extracellular] + D-arginine [extracellular] → H+ [cytoplasm] + D-arginine [cytoplasm]. symport: D-arginine, H+ [e]=>[c], encoded by KLMA_80054.
- H+ [extracellular] + D-arginine [cytoplasm] → H+ [cytoplasm] + D-arginine [extracellular]. antiport: D-arginine vs H+ [e]<=>[c], encoded by KLMA_30093.
- H+ [extracellular] + D-arginine [extracellular] → H+ [cytoplasm] + D-arginine [cytoplasm]. symport: D-arginine, H+ [e]=>[c], encoded by KLMA_30509.
- H+ [extracellular] + D-arginine [cytoplasm] → H+ [cytoplasm] + D-arginine [extracellular]. antiport: D-arginine vs H+ [e]<=>[c], encoded by KLMA_20795.
- H+ [extracellular] + D-arginine [extracellular] → H+ [cytoplasm] + D-arginine [cytoplasm]. symport: D-arginine, H+ [e]=>[c], encoded by KLMA_10107.
- H+ [extracellular] + D-arginine [cytoplasm] → H+ [cytoplasm] + D-arginine [extracellular]. antiport: D-arginine vs H+ [e]<=>[c], encoded by KLMA_20485.
- H+ [extracellular] + D-arginine [extracellular] → H+ [cytoplasm] + D-arginine [cytoplasm]. symport: D-arginine, H+ [e]=>[c], encoded by KLMA_30073.
- H+ [extracellular] + D-arginine [cytoplasm] → H+ [cytoplasm] + D-arginine [extracellular]. antiport: D-arginine vs H+ [e]<=>[c], encoded by KLMA_20592.
- H+ [extracellular] + D-arginine [extracellular] → H+ [cytoplasm] + D-arginine [cytoplasm]. symport: D-arginine, H+ [e]=>[c], encoded by KLMA_30017.
- H+ [extracellular] + D-arginine [cytoplasm] → H+ [cytoplasm] + D-arginine [extracellular]. antiport: D-arginine vs H+ [e]<=>[c], encoded by KLMA_50433.
- H+ [extracellular] + D-arginine [extracellular] → H+ [cytoplasm] + D-arginine [cytoplasm]. symport: D-arginine, H+ [e]=>[c], encoded by KLMA_60221.
- H+ [extracellular] + D-arginine [cytoplasm] → H+ [cytoplasm] + D-arginine [extracellular]. antiport: D-arginine vs H+ [e]<=>[c], encoded by KLMA_80068.
- H+ [extracellular] + D-arginine [extracellular] → H+ [cytoplasm] + D-arginine [cytoplasm]. symport: D-arginine, H+ [e]=>[c], encoded by KLMA_50232.
- D-arginine [cytoplasm] → D-arginine [extracellular]. diffusion: D-arginine [e]<=>[c], encoded by KLMA_70001.
- H+ [extracellular] + D-arginine [extracellular] → H+ [cytoplasm] + D-arginine [cytoplasm]. symport: D-arginine, H+ [e]=>[c], encoded by KLMA_30352.
- D-arginine [cytoplasm] → D-arginine [extracellular]. diffusion: D-arginine [e]<=>[c], encoded by KLMA_30276.
- H+ [extracellular] + D-arginine [extracellular] → H+ [cytoplasm] + D-arginine [cytoplasm]. symport: D-arginine, H+ [e]=>[c], encoded by KLMA_50507.
- D-arginine [cytoplasm] → D-arginine [extracellular]. diffusion: D-arginine [e]<=>[c], encoded by KLMA_20151.
- H+ [extracellular] + D-arginine [extracellular] → H+ [cytoplasm] + D-arginine [cytoplasm]. symport: D-arginine, H+ [e]=>[c], encoded by KLMA_70214.
- D-arginine [cytoplasm] → D-arginine [extracellular]. diffusion: D-arginine [e]<=>[c], encoded by KLMA_40084.
- H+ [extracellular] + D-arginine [extracellular] → H+ [cytoplasm] + D-arginine [cytoplasm]. symport: D-arginine, H+ [e]=>[c], encoded by KLMA_10532.
- D-arginine [cytoplasm] → D-arginine [extracellular]. diffusion: D-arginine [e]<=>[c], encoded by KLMA_50139.
- H+ [extracellular] + D-arginine [extracellular] → H+ [cytoplasm] + D-arginine [cytoplasm]. symport: D-arginine, H+ [e]=>[c], encoded by KLMA_10386.
- D-arginine [cytoplasm] → D-arginine [extracellular]. diffusion: D-arginine [e]<=>[c], encoded by KLMA_10519.
- H+ [extracellular] + D-arginine [extracellular] → H+ [cytoplasm] + D-arginine [cytoplasm]. symport: D-arginine, H+ [e]=>[c], encoded by KLMA_70384.
- D-arginine [cytoplasm] → D-arginine [extracellular]. diffusion: D-arginine [e]<=>[c], encoded by KLMA_10008.
- H+ [extracellular] + D-arginine [extracellular] → H+ [cytoplasm] + D-arginine [cytoplasm]. symport: D-arginine, H+ [e]=>[c], encoded by KLMA_80006.
- D-arginine [cytoplasm] → D-arginine [extracellular]. diffusion: D-arginine [e]<=>[c], encoded by KLMA_10010.
- H+ [extracellular] + D-arginine [extracellular] → H+ [cytoplasm] + D-arginine [cytoplasm]. symport: D-arginine, H+ [e]=>[c], encoded by KLMA_80007.
- D-arginine [cytoplasm] → D-arginine [extracellular]. diffusion: D-arginine [e]<=>[c], encoded by KLMA_40087.
- H+ [extracellular] + D-arginine [extracellular] → H+ [cytoplasm] + D-arginine [cytoplasm]. symport: D-arginine, H+ [e]=>[c], encoded by KLMA_40123.
- D-arginine [cytoplasm] → D-arginine [extracellular]. diffusion: D-arginine [e]<=>[c], encoded by KLMA_50065.
- H+ [extracellular] + D-arginine [extracellular] → H+ [cytoplasm] + D-arginine [cytoplasm]. symport: D-arginine, H+ [e]=>[c], encoded by KLMA_10005.
- D-arginine [cytoplasm] → D-arginine [extracellular]. diffusion: D-arginine [e]<=>[c], encoded by KLMA_40627.
- H+ [extracellular] + D-arginine [extracellular] → H+ [cytoplasm] + D-arginine [cytoplasm]. symport: D-arginine, H+ [e]=>[c], encoded by KLMA_20833.
- D-arginine [cytoplasm] → D-arginine [extracellular]. diffusion: D-arginine [e]<=>[c], encoded by KLMA_30001.
- H+ [extracellular] + D-arginine [extracellular] → H+ [cytoplasm] + D-arginine [cytoplasm]. symport: D-arginine, H+ [e]=>[c], encoded by KLMA_50637.
- D-arginine [cytoplasm] → D-arginine [extracellular]. diffusion: D-arginine [e]<=>[c], encoded by KLMA_50001.
- H+ [extracellular] + D-arginine [extracellular] → H+ [cytoplasm] + D-arginine [cytoplasm]. symport: D-arginine, H+ [e]=>[c], encoded by KLMA_10106.
- D-arginine [cytoplasm] → D-arginine [extracellular]. diffusion: D-arginine [e]<=>[c], encoded by KLMA_60558.
- H+ [extracellular] + D-arginine [extracellular] → H+ [cytoplasm] + D-arginine [cytoplasm]. symport: D-arginine, H+ [e]=>[c], encoded by KLMA_60074.
- H+ [extracellular] + D-arginine [extracellular] → H+ [cytoplasm] + D-arginine [cytoplasm]. symport: D-arginine, H+ [e]=>[c], encoded by KLMA_10394.
- L-lysine [extracellular] + D-arginine [extracellular] → L-lysine [cytoplasm] + D-arginine [cytoplasm]. symport: D-arginine, L-lysine [e]=>[c], encoded by KLMA_10169.
- ATP [cytoplasm] + H2O [cytoplasm] + L-lysine [cytoplasm] → H+ [cytoplasm] + ADP [cytoplasm] + phosphate [cytoplasm] + L-lysine [extracellular]. active diffusion: L-lysine [c]=>[e], encoded by KLMA_20471.
- ATP [cytoplasm] + H2O [cytoplasm] + L-lysine [extracellular] → H+ [cytoplasm] + ADP [cytoplasm] + phosphate [cytoplasm] + L-lysine [cytoplasm]. active diffusion: L-lysine [e]=>[c], encoded by KLMA_10655.
- ATP [cytoplasm] + H2O [cytoplasm] + L-lysine [cytoplasm] → H+ [cytoplasm] + ADP [cytoplasm] + phosphate [cytoplasm] + L-lysine [extracellular]. active diffusion: L-lysine [c]=>[e], encoded by KLMA_10655.
- ATP [cytoplasm] + H2O [cytoplasm] + L-lysine [extracellular] → H+ [cytoplasm] + ADP [cytoplasm] + phosphate [cytoplasm] + L-lysine [cytoplasm]. active diffusion: L-lysine [e]=>[c], encoded by KLMA_40244.
- ATP [cytoplasm] + H2O [cytoplasm] + L-lysine [cytoplasm] → H+ [cytoplasm] + ADP [cytoplasm] + phosphate [cytoplasm] + L-lysine [extracellular]. active diffusion: L-lysine [c]=>[e], encoded by KLMA_40244.
- ATP [cytoplasm] + H2O [cytoplasm] + L-lysine [extracellular] → H+ [cytoplasm] + ADP [cytoplasm] + phosphate [cytoplasm] + L-lysine [cytoplasm]. active diffusion: L-lysine [e]=>[c], encoded by KLMA_40245.
- ATP [cytoplasm] + H2O [cytoplasm] + L-lysine [cytoplasm] → H+ [cytoplasm] + ADP [cytoplasm] + phosphate [cytoplasm] + L-lysine [extracellular]. active diffusion: L-lysine [c]=>[e], encoded by KLMA_40245.
- ATP [cytoplasm] + H2O [cytoplasm] + L-lysine [extracellular] → H+ [cytoplasm] + ADP [cytoplasm] + phosphate [cytoplasm] + L-lysine [cytoplasm]. active diffusion: L-lysine [e]=>[c], encoded by KLMA_10653.
- ATP [cytoplasm] + H2O [cytoplasm] + L-lysine [cytoplasm] → H+ [cytoplasm] + ADP [cytoplasm] + phosphate [cytoplasm] + L-lysine [extracellular]. active diffusion: L-lysine [c]=>[e], encoded by KLMA_10653.
- L-lysine [extracellular] + D-arginine [extracellular] → L-lysine [cytoplasm] + D-arginine [cytoplasm]. symport: D-arginine, L-lysine [e]=>[c], encoded by KLMA_10684.
- H+ [extracellular] + L-lysine [cytoplasm] → H+ [cytoplasm] + L-lysine [extracellular]. antiport: H+ vs L-lysine [e]<=>[c], encoded by KLMA_10009.
- H+ [extracellular] + L-lysine [extracellular] → H+ [cytoplasm] + L-lysine [cytoplasm]. symport: H+, L-lysine [e]=>[c], encoded by KLMA_50040.
- H+ [extracellular] + L-lysine [cytoplasm] → H+ [cytoplasm] + L-lysine [extracellular]. antiport: H+ vs L-lysine [e]<=>[c], encoded by KLMA_30001.
- H+ [extracellular] + L-lysine [extracellular] → H+ [cytoplasm] + L-lysine [cytoplasm]. symport: H+, L-lysine [e]=>[c], encoded by KLMA_10106.
- H+ [extracellular] + L-lysine [cytoplasm] → H+ [cytoplasm] + L-lysine [extracellular]. antiport: H+ vs L-lysine [e]<=>[c], encoded by KLMA_50001.
- H+ [extracellular] + L-lysine [extracellular] → H+ [cytoplasm] + L-lysine [cytoplasm]. symport: H+, L-lysine [e]=>[c], encoded by KLMA_60074.
- H+ [extracellular] + L-lysine [cytoplasm] → H+ [cytoplasm] + L-lysine [extracellular]. antiport: H+ vs L-lysine [e]<=>[c], encoded by KLMA_60558.
- H+ [extracellular] + L-lysine [extracellular] → H+ [cytoplasm] + L-lysine [cytoplasm]. symport: H+, L-lysine [e]=>[c], encoded by KLMA_10394.
- H+ [extracellular] + L-lysine [cytoplasm] → H+ [cytoplasm] + L-lysine [extracellular]. antiport: H+ vs L-lysine [e]<=>[c], encoded by KLMA_70001.
- H+ [extracellular] + L-lysine [extracellular] → H+ [cytoplasm] + L-lysine [cytoplasm]. symport: H+, L-lysine [e]=>[c], encoded by KLMA_10071.
- H+ [extracellular] + L-lysine [cytoplasm] → H+ [cytoplasm] + L-lysine [extracellular]. antiport: H+ vs L-lysine [e]<=>[c], encoded by KLMA_60041.
- H+ [extracellular] + L-lysine [extracellular] → H+ [cytoplasm] + L-lysine [cytoplasm]. symport: H+, L-lysine [e]=>[c], encoded by KLMA_80054.
- H+ [extracellular] + L-lysine [cytoplasm] → H+ [cytoplasm] + L-lysine [extracellular]. antiport: H+ vs L-lysine [e]<=>[c], encoded by KLMA_20366.
- H+ [extracellular] + L-lysine [extracellular] → H+ [cytoplasm] + L-lysine [cytoplasm]. symport: H+, L-lysine [e]=>[c], encoded by KLMA_30509.
- H+ [extracellular] + L-lysine [cytoplasm] → H+ [cytoplasm] + L-lysine [extracellular]. antiport: H+ vs L-lysine [e]<=>[c], encoded by KLMA_30073.
- H+ [extracellular] + L-lysine [extracellular] → H+ [cytoplasm] + L-lysine [cytoplasm]. symport: H+, L-lysine [e]=>[c], encoded by KLMA_10107.
- H+ [extracellular] + L-lysine [cytoplasm] → H+ [cytoplasm] + L-lysine [extracellular]. antiport: H+ vs L-lysine [e]<=>[c], encoded by KLMA_30093.
- H+ [extracellular] + L-lysine [extracellular] → H+ [cytoplasm] + L-lysine [cytoplasm]. symport: H+, L-lysine [e]=>[c], encoded by KLMA_20366.
- H+ [extracellular] + L-lysine [cytoplasm] → H+ [cytoplasm] + L-lysine [extracellular]. antiport: H+ vs L-lysine [e]<=>[c], encoded by KLMA_20795.
- H+ [extracellular] + L-lysine [extracellular] → H+ [cytoplasm] + L-lysine [cytoplasm]. symport: H+, L-lysine [e]=>[c], encoded by KLMA_30073.
- H+ [extracellular] + L-lysine [cytoplasm] → H+ [cytoplasm] + L-lysine [extracellular]. antiport: H+ vs L-lysine [e]<=>[c], encoded by KLMA_70354.
- H+ [extracellular] + L-lysine [extracellular] → H+ [cytoplasm] + L-lysine [cytoplasm]. symport: H+, L-lysine [e]=>[c], encoded by KLMA_80416.
- H+ [extracellular] + L-lysine [cytoplasm] → H+ [cytoplasm] + L-lysine [extracellular]. antiport: H+ vs L-lysine [e]<=>[c], encoded by KLMA_20485.
- H+ [extracellular] + L-lysine [extracellular] → H+ [cytoplasm] + L-lysine [cytoplasm]. symport: H+, L-lysine [e]=>[c], encoded by KLMA_70214.
- H+ [extracellular] + L-lysine [cytoplasm] → H+ [cytoplasm] + L-lysine [extracellular]. antiport: H+ vs L-lysine [e]<=>[c], encoded by KLMA_20592.
- H+ [extracellular] + L-lysine [extracellular] → H+ [cytoplasm] + L-lysine [cytoplasm]. symport: H+, L-lysine [e]=>[c], encoded by KLMA_30017.
- H+ [extracellular] + L-lysine [cytoplasm] → H+ [cytoplasm] + L-lysine [extracellular]. antiport: H+ vs L-lysine [e]<=>[c], encoded by KLMA_50233.
- H+ [extracellular] + L-lysine [extracellular] → H+ [cytoplasm] + L-lysine [cytoplasm]. symport: H+, L-lysine [e]=>[c], encoded by KLMA_60221.
- H+ [extracellular] + L-lysine [cytoplasm] → H+ [cytoplasm] + L-lysine [extracellular]. antiport: H+ vs L-lysine [e]<=>[c], encoded by KLMA_50232.
- H+ [extracellular] + L-lysine [extracellular] → H+ [cytoplasm] + L-lysine [cytoplasm]. symport: H+, L-lysine [e]=>[c], encoded by KLMA_50232.
- H+ [extracellular] + L-lysine [cytoplasm] → H+ [cytoplasm] + L-lysine [extracellular]. antiport: H+ vs L-lysine [e]<=>[c], encoded by KLMA_10532.
- H+ [extracellular] + L-lysine [extracellular] → H+ [cytoplasm] + L-lysine [cytoplasm]. symport: H+, L-lysine [e]=>[c], encoded by KLMA_30352.
- H+ [extracellular] + L-lysine [cytoplasm] → H+ [cytoplasm] + L-lysine [extracellular]. antiport: H+ vs L-lysine [e]<=>[c], encoded by KLMA_50433.
- H+ [extracellular] + L-lysine [extracellular] → H+ [cytoplasm] + L-lysine [cytoplasm]. symport: H+, L-lysine [e]=>[c], encoded by KLMA_50507.
- H+ [extracellular] + L-lysine [cytoplasm] → H+ [cytoplasm] + L-lysine [extracellular]. antiport: H+ vs L-lysine [e]<=>[c], encoded by KLMA_40096.
- H+ [extracellular] + L-lysine [extracellular] → H+ [cytoplasm] + L-lysine [cytoplasm]. symport: H+, L-lysine [e]=>[c], encoded by KLMA_10532.
- H+ [extracellular] + L-lysine [cytoplasm] → H+ [cytoplasm] + L-lysine [extracellular]. antiport: H+ vs L-lysine [e]<=>[c], encoded by KLMA_20544.
- H+ [extracellular] + L-lysine [extracellular] → H+ [cytoplasm] + L-lysine [cytoplasm]. symport: H+, L-lysine [e]=>[c], encoded by KLMA_10386.
- H+ [extracellular] + L-lysine [cytoplasm] → H+ [cytoplasm] + L-lysine [extracellular]. antiport: H+ vs L-lysine [e]<=>[c], encoded by KLMA_20151.
- H+ [extracellular] + L-lysine [extracellular] → H+ [cytoplasm] + L-lysine [cytoplasm]. symport: H+, L-lysine [e]=>[c], encoded by KLMA_70384.
- H+ [extracellular] + L-lysine [cytoplasm] → H+ [cytoplasm] + L-lysine [extracellular]. antiport: H+ vs L-lysine [e]<=>[c], encoded by KLMA_40084.
- H+ [extracellular] + L-lysine [extracellular] → H+ [cytoplasm] + L-lysine [cytoplasm]. symport: H+, L-lysine [e]=>[c], encoded by KLMA_80006.
- H+ [extracellular] + L-lysine [cytoplasm] → H+ [cytoplasm] + L-lysine [extracellular]. antiport: H+ vs L-lysine [e]<=>[c], encoded by KLMA_80174.
- H+ [extracellular] + L-lysine [extracellular] → H+ [cytoplasm] + L-lysine [cytoplasm]. symport: H+, L-lysine [e]=>[c], encoded by KLMA_80007.
- H+ [extracellular] + L-lysine [cytoplasm] → H+ [cytoplasm] + L-lysine [extracellular]. antiport: H+ vs L-lysine [e]<=>[c], encoded by KLMA_50139.
- H+ [extracellular] + L-lysine [extracellular] → H+ [cytoplasm] + L-lysine [cytoplasm]. symport: H+, L-lysine [e]=>[c], encoded by KLMA_10102.
- H+ [extracellular] + L-lysine [cytoplasm] → H+ [cytoplasm] + L-lysine [extracellular]. antiport: H+ vs L-lysine [e]<=>[c], encoded by KLMA_80068.
- H+ [extracellular] + L-lysine [extracellular] → H+ [cytoplasm] + L-lysine [cytoplasm]. symport: H+, L-lysine [e]=>[c], encoded by KLMA_60557.
- H+ [extracellular] + L-lysine [cytoplasm] → H+ [cytoplasm] + L-lysine [extracellular]. antiport: H+ vs L-lysine [e]<=>[c], encoded by KLMA_40123.
- H+ [extracellular] + L-lysine [extracellular] → H+ [cytoplasm] + L-lysine [cytoplasm]. symport: H+, L-lysine [e]=>[c], encoded by KLMA_70152.
- H+ [extracellular] + L-lysine [cytoplasm] → H+ [cytoplasm] + L-lysine [extracellular]. antiport: H+ vs L-lysine [e]<=>[c], encoded by KLMA_60074.
- H+ [extracellular] + L-lysine [extracellular] → H+ [cytoplasm] + L-lysine [cytoplasm]. symport: H+, L-lysine [e]=>[c], encoded by KLMA_80122.
- H+ [extracellular] + L-lysine [cytoplasm] → H+ [cytoplasm] + L-lysine [extracellular]. antiport: H+ vs L-lysine [e]<=>[c], encoded by KLMA_10789.
- H+ [extracellular] + L-lysine [extracellular] → H+ [cytoplasm] + L-lysine [cytoplasm]. symport: H+, L-lysine [e]=>[c], encoded by KLMA_40123.
- H+ [extracellular] + L-lysine [cytoplasm] → H+ [cytoplasm] + L-lysine [extracellular]. antiport: H+ vs L-lysine [e]<=>[c], encoded by KLMA_10394.
- H+ [extracellular] + L-lysine [extracellular] → H+ [cytoplasm] + L-lysine [cytoplasm]. symport: H+, L-lysine [e]=>[c], encoded by KLMA_10005.
- H+ [extracellular] + L-lysine [cytoplasm] → H+ [cytoplasm] + L-lysine [extracellular]. antiport: H+ vs L-lysine [e]<=>[c], encoded by KLMA_10071.
- H+ [extracellular] + L-lysine [extracellular] → H+ [cytoplasm] + L-lysine [cytoplasm]. symport: H+, L-lysine [e]=>[c], encoded by KLMA_20833.
- H+ [extracellular] + L-lysine [cytoplasm] → H+ [cytoplasm] + L-lysine [extracellular]. antiport: H+ vs L-lysine [e]<=>[c], encoded by KLMA_80054.
- H+ [extracellular] + L-lysine [extracellular] → H+ [cytoplasm] + L-lysine [cytoplasm]. symport: H+, L-lysine [e]=>[c], encoded by KLMA_50637.
- H+ [extracellular] + L-lysine [cytoplasm] → H+ [cytoplasm] + L-lysine [extracellular]. antiport: H+ vs L-lysine [e]<=>[c], encoded by KLMA_80071.
- H+ [cytoplasm] + L-lysine [extracellular] → H+ [extracellular] + L-lysine [cytoplasm]. antiport: H+ vs L-lysine [e]<=>[c], encoded by KLMA_10009.
- L-lysine [cytoplasm] → L-lysine [extracellular]. diffusion: L-lysine [e]<=>[c], encoded by KLMA_30276.
- H+ [cytoplasm] + L-lysine [extracellular] → H+ [extracellular] + L-lysine [cytoplasm]. antiport: H+ vs L-lysine [e]<=>[c], encoded by KLMA_30001.
- L-lysine [cytoplasm] → L-lysine [extracellular]. diffusion: L-lysine [e]<=>[c], encoded by KLMA_20151.
- H+ [cytoplasm] + L-lysine [extracellular] → H+ [extracellular] + L-lysine [cytoplasm]. antiport: H+ vs L-lysine [e]<=>[c], encoded by KLMA_50001.
- L-lysine [cytoplasm] → L-lysine [extracellular]. diffusion: L-lysine [e]<=>[c], encoded by KLMA_40084.
- H+ [cytoplasm] + L-lysine [extracellular] → H+ [extracellular] + L-lysine [cytoplasm]. antiport: H+ vs L-lysine [e]<=>[c], encoded by KLMA_60558.
- L-lysine [cytoplasm] → L-lysine [extracellular]. diffusion: L-lysine [e]<=>[c], encoded by KLMA_50139.
- H+ [cytoplasm] + L-lysine [extracellular] → H+ [extracellular] + L-lysine [cytoplasm]. antiport: H+ vs L-lysine [e]<=>[c], encoded by KLMA_70001.
- L-lysine [cytoplasm] → L-lysine [extracellular]. diffusion: L-lysine [e]<=>[c], encoded by KLMA_10519.
- H+ [cytoplasm] + L-lysine [extracellular] → H+ [extracellular] + L-lysine [cytoplasm]. antiport: H+ vs L-lysine [e]<=>[c], encoded by KLMA_60041.
- L-lysine [cytoplasm] → L-lysine [extracellular]. diffusion: L-lysine [e]<=>[c], encoded by KLMA_10008.
- H+ [cytoplasm] + L-lysine [extracellular] → H+ [extracellular] + L-lysine [cytoplasm]. antiport: H+ vs L-lysine [e]<=>[c], encoded by KLMA_20366.
- L-lysine [cytoplasm] → L-lysine [extracellular]. diffusion: L-lysine [e]<=>[c], encoded by KLMA_10010.
- H+ [cytoplasm] + L-lysine [extracellular] → H+ [extracellular] + L-lysine [cytoplasm]. antiport: H+ vs L-lysine [e]<=>[c], encoded by KLMA_30073.
- L-lysine [cytoplasm] → L-lysine [extracellular]. diffusion: L-lysine [e]<=>[c], encoded by KLMA_40087.
- H+ [cytoplasm] + L-lysine [extracellular] → H+ [extracellular] + L-lysine [cytoplasm]. antiport: H+ vs L-lysine [e]<=>[c], encoded by KLMA_30093.
- L-lysine [cytoplasm] → L-lysine [extracellular]. diffusion: L-lysine [e]<=>[c], encoded by KLMA_40627.
- H+ [cytoplasm] + L-lysine [extracellular] → H+ [extracellular] + L-lysine [cytoplasm]. antiport: H+ vs L-lysine [e]<=>[c], encoded by KLMA_20795.
- L-lysine [cytoplasm] → L-lysine [extracellular]. diffusion: L-lysine [e]<=>[c], encoded by KLMA_30001.
- H+ [cytoplasm] + L-lysine [extracellular] → H+ [extracellular] + L-lysine [cytoplasm]. antiport: H+ vs L-lysine [e]<=>[c], encoded by KLMA_70354.
- L-lysine [cytoplasm] → L-lysine [extracellular]. diffusion: L-lysine [e]<=>[c], encoded by KLMA_50001.
- H+ [cytoplasm] + L-lysine [extracellular] → H+ [extracellular] + L-lysine [cytoplasm]. antiport: H+ vs L-lysine [e]<=>[c], encoded by KLMA_20485.
- L-lysine [cytoplasm] → L-lysine [extracellular]. diffusion: L-lysine [e]<=>[c], encoded by KLMA_60558.
- H+ [cytoplasm] + L-lysine [extracellular] → H+ [extracellular] + L-lysine [cytoplasm]. antiport: H+ vs L-lysine [e]<=>[c], encoded by KLMA_20592.
- L-lysine [cytoplasm] → L-lysine [extracellular]. diffusion: L-lysine [e]<=>[c], encoded by KLMA_70001.
- H+ [cytoplasm] + L-lysine [extracellular] → H+ [extracellular] + L-lysine [cytoplasm]. antiport: H+ vs L-lysine [e]<=>[c], encoded by KLMA_50233.
- H+ [cytoplasm] + L-lysine [extracellular] → H+ [extracellular] + L-lysine [cytoplasm]. antiport: H+ vs L-lysine [e]<=>[c], encoded by KLMA_50232.
- H+ [cytoplasm] + L-lysine [extracellular] → H+ [extracellular] + L-lysine [cytoplasm]. antiport: H+ vs L-lysine [e]<=>[c], encoded by KLMA_10532.
- H+ [cytoplasm] + L-lysine [extracellular] → H+ [extracellular] + L-lysine [cytoplasm]. antiport: H+ vs L-lysine [e]<=>[c], encoded by KLMA_50433.
- H+ [cytoplasm] + L-lysine [extracellular] → H+ [extracellular] + L-lysine [cytoplasm]. antiport: H+ vs L-lysine [e]<=>[c], encoded by KLMA_40096.
- H+ [cytoplasm] + L-lysine [extracellular] → H+ [extracellular] + L-lysine [cytoplasm]. antiport: H+ vs L-lysine [e]<=>[c], encoded by KLMA_20544.
- H+ [cytoplasm] + L-lysine [extracellular] → H+ [extracellular] + L-lysine [cytoplasm]. antiport: H+ vs L-lysine [e]<=>[c], encoded by KLMA_20151.
- H+ [cytoplasm] + L-lysine [extracellular] → H+ [extracellular] + L-lysine [cytoplasm]. antiport: H+ vs L-lysine [e]<=>[c], encoded by KLMA_40084.
- H+ [cytoplasm] + L-lysine [extracellular] → H+ [extracellular] + L-lysine [cytoplasm]. antiport: H+ vs L-lysine [e]<=>[c], encoded by KLMA_80174.
- H+ [cytoplasm] + L-lysine [extracellular] → H+ [extracellular] + L-lysine [cytoplasm]. antiport: H+ vs L-lysine [e]<=>[c], encoded by KLMA_50139.
- H+ [cytoplasm] + L-lysine [extracellular] → H+ [extracellular] + L-lysine [cytoplasm]. antiport: H+ vs L-lysine [e]<=>[c], encoded by KLMA_80068.
- H+ [cytoplasm] + L-lysine [extracellular] → H+ [extracellular] + L-lysine [cytoplasm]. antiport: H+ vs L-lysine [e]<=>[c], encoded by KLMA_40123.
- H+ [cytoplasm] + L-lysine [extracellular] → H+ [extracellular] + L-lysine [cytoplasm]. antiport: H+ vs L-lysine [e]<=>[c], encoded by KLMA_60074.
- H+ [cytoplasm] + L-lysine [extracellular] → H+ [extracellular] + L-lysine [cytoplasm]. antiport: H+ vs L-lysine [e]<=>[c], encoded by KLMA_10789.
- H+ [cytoplasm] + L-lysine [extracellular] → H+ [extracellular] + L-lysine [cytoplasm]. antiport: H+ vs L-lysine [e]<=>[c], encoded by KLMA_10394.
- H+ [cytoplasm] + L-lysine [extracellular] → H+ [extracellular] + L-lysine [cytoplasm]. antiport: H+ vs L-lysine [e]<=>[c], encoded by KLMA_10071.
- H+ [cytoplasm] + L-lysine [extracellular] → H+ [extracellular] + L-lysine [cytoplasm]. antiport: H+ vs L-lysine [e]<=>[c], encoded by KLMA_80054.
- H+ [cytoplasm] + L-lysine [extracellular] → H+ [extracellular] + L-lysine [cytoplasm]. antiport: H+ vs L-lysine [e]<=>[c], encoded by KLMA_80071.
- L-lysine [extracellular] → L-lysine [cytoplasm]. diffusion: L-lysine [e]<=>[c], encoded by KLMA_30276.
- L-lysine [extracellular] → L-lysine [cytoplasm]. diffusion: L-lysine [e]<=>[c], encoded by KLMA_20151.
- L-lysine [extracellular] → L-lysine [cytoplasm]. diffusion: L-lysine [e]<=>[c], encoded by KLMA_40084.
- L-lysine [extracellular] → L-lysine [cytoplasm]. diffusion: L-lysine [e]<=>[c], encoded by KLMA_50139.
- L-lysine [extracellular] → L-lysine [cytoplasm]. diffusion: L-lysine [e]<=>[c], encoded by KLMA_10519.
- L-lysine [extracellular] → L-lysine [cytoplasm]. diffusion: L-lysine [e]<=>[c], encoded by KLMA_10008.
- L-lysine [extracellular] → L-lysine [cytoplasm]. diffusion: L-lysine [e]<=>[c], encoded by KLMA_10010.
- L-lysine [extracellular] → L-lysine [cytoplasm]. diffusion: L-lysine [e]<=>[c], encoded by KLMA_40087.
- L-lysine [extracellular] → L-lysine [cytoplasm]. diffusion: L-lysine [e]<=>[c], encoded by KLMA_40627.
- L-lysine [extracellular] → L-lysine [cytoplasm]. diffusion: L-lysine [e]<=>[c], encoded by KLMA_30001.
- L-lysine [extracellular] → L-lysine [cytoplasm]. diffusion: L-lysine [e]<=>[c], encoded by KLMA_50001.
- L-lysine [extracellular] → L-lysine [cytoplasm]. diffusion: L-lysine [e]<=>[c], encoded by KLMA_60558.
- L-lysine [extracellular] → L-lysine [cytoplasm]. diffusion: L-lysine [e]<=>[c], encoded by KLMA_70001.
- H+ [cytoplasm] + D-arginine [extracellular] → H+ [extracellular] + D-arginine [cytoplasm]. antiport: D-arginine vs H+ [e]<=>[c], encoded by KLMA_70354.
- H+ [cytoplasm] + D-arginine [extracellular] → H+ [extracellular] + D-arginine [cytoplasm]. antiport: D-arginine vs H+ [e]<=>[c], encoded by KLMA_60531.
- H+ [cytoplasm] + D-arginine [extracellular] → H+ [extracellular] + D-arginine [cytoplasm]. antiport: D-arginine vs H+ [e]<=>[c], encoded by KLMA_60041.
- H+ [cytoplasm] + D-arginine [extracellular] → H+ [extracellular] + D-arginine [cytoplasm]. antiport: D-arginine vs H+ [e]<=>[c], encoded by KLMA_30093.
- H+ [cytoplasm] + D-arginine [extracellular] → H+ [extracellular] + D-arginine [cytoplasm]. antiport: D-arginine vs H+ [e]<=>[c], encoded by KLMA_20795.
- H+ [cytoplasm] + D-arginine [extracellular] → H+ [extracellular] + D-arginine [cytoplasm]. antiport: D-arginine vs H+ [e]<=>[c], encoded by KLMA_20485.
- H+ [cytoplasm] + D-arginine [extracellular] → H+ [extracellular] + D-arginine [cytoplasm]. antiport: D-arginine vs H+ [e]<=>[c], encoded by KLMA_20592.
- H+ [cytoplasm] + D-arginine [extracellular] → H+ [extracellular] + D-arginine [cytoplasm]. antiport: D-arginine vs H+ [e]<=>[c], encoded by KLMA_50433.
- H+ [cytoplasm] + D-arginine [extracellular] → H+ [extracellular] + D-arginine [cytoplasm]. antiport: D-arginine vs H+ [e]<=>[c], encoded by KLMA_80068.
- D-arginine [extracellular] → D-arginine [cytoplasm]. diffusion: D-arginine [e]<=>[c], encoded by KLMA_70001.
- D-arginine [extracellular] → D-arginine [cytoplasm]. diffusion: D-arginine [e]<=>[c], encoded by KLMA_30276.
- D-arginine [extracellular] → D-arginine [cytoplasm]. diffusion: D-arginine [e]<=>[c], encoded by KLMA_20151.
- D-arginine [extracellular] → D-arginine [cytoplasm]. diffusion: D-arginine [e]<=>[c], encoded by KLMA_40084.
- D-arginine [extracellular] → D-arginine [cytoplasm]. diffusion: D-arginine [e]<=>[c], encoded by KLMA_50139.
- D-arginine [extracellular] → D-arginine [cytoplasm]. diffusion: D-arginine [e]<=>[c], encoded by KLMA_10519.
- D-arginine [extracellular] → D-arginine [cytoplasm]. diffusion: D-arginine [e]<=>[c], encoded by KLMA_10008.
- D-arginine [extracellular] → D-arginine [cytoplasm]. diffusion: D-arginine [e]<=>[c], encoded by KLMA_10010.
- D-arginine [extracellular] → D-arginine [cytoplasm]. diffusion: D-arginine [e]<=>[c], encoded by KLMA_40087.
- D-arginine [extracellular] → D-arginine [cytoplasm]. diffusion: D-arginine [e]<=>[c], encoded by KLMA_50065.
- D-arginine [extracellular] → D-arginine [cytoplasm]. diffusion: D-arginine [e]<=>[c], encoded by KLMA_40627.
- D-arginine [extracellular] → D-arginine [cytoplasm]. diffusion: D-arginine [e]<=>[c], encoded by KLMA_30001.
- D-arginine [extracellular] → D-arginine [cytoplasm]. diffusion: D-arginine [e]<=>[c], encoded by KLMA_50001.
- D-arginine [extracellular] → D-arginine [cytoplasm]. diffusion: D-arginine [e]<=>[c], encoded by KLMA_60558.
- ATP [cytoplasm] + H2O [cytoplasm] + L-asparagine [cytoplasm] → H+ [cytoplasm] + ADP [cytoplasm] + phosphate [cytoplasm] + L-asparagine [extracellular]. active diffusion: L-asparagine [c]=>[e], encoded by KLMA_20471.
- ATP [cytoplasm] + H2O [cytoplasm] + L-asparagine [extracellular] → H+ [cytoplasm] + ADP [cytoplasm] + phosphate [cytoplasm] + L-asparagine [cytoplasm]. active diffusion: L-asparagine [e]=>[c], encoded by KLMA_10655.
- ATP [cytoplasm] + H2O [cytoplasm] + L-asparagine [cytoplasm] → H+ [cytoplasm] + ADP [cytoplasm] + phosphate [cytoplasm] + L-asparagine [extracellular]. active diffusion: L-asparagine [c]=>[e], encoded by KLMA_10655.
- ATP [cytoplasm] + H2O [cytoplasm] + L-asparagine [extracellular] → H+ [cytoplasm] + ADP [cytoplasm] + phosphate [cytoplasm] + L-asparagine [cytoplasm]. active diffusion: L-asparagine [e]=>[c], encoded by KLMA_40244.
- ATP [cytoplasm] + H2O [cytoplasm] + L-asparagine [cytoplasm] → H+ [cytoplasm] + ADP [cytoplasm] + phosphate [cytoplasm] + L-asparagine [extracellular]. active diffusion: L-asparagine [c]=>[e], encoded by KLMA_40244.
- ATP [cytoplasm] + H2O [cytoplasm] + L-asparagine [extracellular] → H+ [cytoplasm] + ADP [cytoplasm] + phosphate [cytoplasm] + L-asparagine [cytoplasm]. active diffusion: L-asparagine [e]=>[c], encoded by KLMA_40245.
- ATP [cytoplasm] + H2O [cytoplasm] + L-asparagine [cytoplasm] → H+ [cytoplasm] + ADP [cytoplasm] + phosphate [cytoplasm] + L-asparagine [extracellular]. active diffusion: L-asparagine [c]=>[e], encoded by KLMA_40245.
- ATP [cytoplasm] + H2O [cytoplasm] + L-asparagine [extracellular] → H+ [cytoplasm] + ADP [cytoplasm] + phosphate [cytoplasm] + L-asparagine [cytoplasm]. active diffusion: L-asparagine [e]=>[c], encoded by KLMA_10653.
- ATP [cytoplasm] + H2O [cytoplasm] + L-asparagine [cytoplasm] → H+ [cytoplasm] + ADP [cytoplasm] + phosphate [cytoplasm] + L-asparagine [extracellular]. active diffusion: L-asparagine [c]=>[e], encoded by KLMA_10653.
- H+ [extracellular] + L-asparagine [extracellular] → H+ [cytoplasm] + L-asparagine [cytoplasm]. symport: H+, L-asparagine [e]=>[c], encoded by KLMA_50040.
- L-asparagine [cytoplasm] + H+ [extracellular] → H+ [cytoplasm] + L-asparagine [extracellular]. antiport: H+ vs L-asparagine [e]<=>[c], encoded by KLMA_30001.
- H+ [extracellular] + L-asparagine [extracellular] → H+ [cytoplasm] + L-asparagine [cytoplasm]. symport: H+, L-asparagine [e]=>[c], encoded by KLMA_10005.
- L-asparagine [cytoplasm] + H+ [extracellular] → H+ [cytoplasm] + L-asparagine [extracellular]. antiport: H+ vs L-asparagine [e]<=>[c], encoded by KLMA_50001.
- H+ [extracellular] + L-asparagine [extracellular] → H+ [cytoplasm] + L-asparagine [cytoplasm]. symport: H+, L-asparagine [e]=>[c], encoded by KLMA_20833.
- L-asparagine [cytoplasm] + H+ [extracellular] → H+ [cytoplasm] + L-asparagine [extracellular]. antiport: H+ vs L-asparagine [e]<=>[c], encoded by KLMA_60558.
- H+ [extracellular] + L-asparagine [extracellular] → H+ [cytoplasm] + L-asparagine [cytoplasm]. symport: H+, L-asparagine [e]=>[c], encoded by KLMA_50637.
- L-asparagine [cytoplasm] + H+ [extracellular] → H+ [cytoplasm] + L-asparagine [extracellular]. antiport: H+ vs L-asparagine [e]<=>[c], encoded by KLMA_70001.
- H+ [extracellular] + L-asparagine [extracellular] → H+ [cytoplasm] + L-asparagine [cytoplasm]. symport: H+, L-asparagine [e]=>[c], encoded by KLMA_10106.
- L-asparagine [cytoplasm] + H+ [extracellular] → H+ [cytoplasm] + L-asparagine [extracellular]. antiport: H+ vs L-asparagine [e]<=>[c], encoded by KLMA_20366.
- H+ [extracellular] + L-asparagine [extracellular] → H+ [cytoplasm] + L-asparagine [cytoplasm]. symport: H+, L-asparagine [e]=>[c], encoded by KLMA_60074.
- L-asparagine [cytoplasm] + H+ [extracellular] → H+ [cytoplasm] + L-asparagine [extracellular]. antiport: H+ vs L-asparagine [e]<=>[c], encoded by KLMA_30073.
- H+ [extracellular] + L-asparagine [extracellular] → H+ [cytoplasm] + L-asparagine [cytoplasm]. symport: H+, L-asparagine [e]=>[c], encoded by KLMA_10394.